Lysine metabolism in Escherichia coli KTE56
Subsystem of AGORA2 Escherichia coli KTE56, a genome-scale metabolic model of Escherichia coli KTE56, version 2.01. It holds 21 reactions and 22 genes.

1. Lysine biosynthesis AAA pathway 2/AcetylCoA to Lysine (ACCOALYS2)
   N2-Acetyl-L-aminoadipyl-delta-phosphate + NADPH -> N2-Acetyl-L-aminoadipate semialdehyde + NADP+ + phosphate  (cytosol)
   Genes: A1SK_RS15105 or WP_000799956.1

2. N2-(D-1-carboxylethyl)-L-lysine:NADP+ oxidoreductase (L-lysine-forming) (CELYSOR)
   H2O + Lysopine + NADP+ <-> H+ + L-lysine + NADPH + Pyruvate  (cytosol)
   Genes: WP_001295331.1 or A1SK_RS08380

3. Lysine 2,3-aminomutase (EC 5.4.3.2) (LYSAM)
   L-lysine <-> (3S)-3,6-Diaminohexanoate  (cytosol)
   Genes: A1SK_RS11305

4. lysine decarboxylase (LYSDC), EC 4.1.1.18
   H+ + L-lysine -> 1,5-Diaminopentane + CO2  (cytosol)
   Genes: (WP_001556360.1 or WP_001556203.1) or A1SK_RS11500 or A1SK_RS09165

5. Cadaverine aminotranferase (DAPAT)
   1,5-Diaminopentane + 2-Oxoglutarate -> L-glutamate + H2O + H+ + Piperideine  (cytosol)

6. 5-aminopentanoate:2-oxoglutarate aminotransferase (APTNAT), EC 2.6.1.48
   5-Aminopentanoate + 2-Oxoglutarate <-> L-glutamate + 5-Oxopentanoate  (cytosol)

7. succinyldiaminopimelate transaminase (SDPTA), EC 2.6.1.17
   2-Oxoglutarate + N-Succinyl-LL-2,6-diaminoheptanedioate <-> L-glutamate + N-Succinyl-2-L-amino-6-oxoheptanedioate  (cytosol)
   Genes: 1182663.3.1350_8.peg

8. glutarate-semialdehyde:NAD+ oxidoreductase (OXPTNDH), EC 1.2.1.20
   H2O + NAD+ + 5-Oxopentanoate <-> Glutarate + 2 H+ + NADH  (cytosol)

9. glutaryl-CoA synthetase (GLCOAS), EC 6.2.1.6
   ATP + CoA + Glutarate -> ADP + glutaryl-CoA(5-) + phosphate  (cytosol)

10. Piperideine dehydrogenase (PPRDNDH), EC 1.5.1
   2 H2O + NAD+ + Piperideine -> 5-Aminopentanoate + H+ + NADH  (cytosol)

11. Lysine racemase (LYSR)
   L-lysine <-> D-lysine  (cytosol)
   Genes: A1SK_RS12930 or A1SK_RS20200

12. D-2,6-Diaminohexanoic acid 5,6-aminomutase (DAHAM)
   D-lysine <-> 2,5-Diaminohexanoate  (cytosol)
   Genes: WP_000045305.1

13. 4-hydroxy-tetrahydrodipicolinate synthase (4HTHDS)
   L-Aspartate 4-semialdehyde + Pyruvate <-> 4-hydroxy-tetrahydrodipicolinate + H2O + H+  (cytosol)
   Genes: 1182663.3.471.peg

14. 4-hydroxy-tetrahydrodipicolinate reductase (4HTHDR)
   4-hydroxy-tetrahydrodipicolinate + H+ + NADH <-> H2O + NAD+ + 2,3,4,5-Tetrahydrodipicolinate  (cytosol)
   Genes: 1182663.3.2550.peg

15. tetrahydrodipicolinate succinylase (THDPS), EC 2.3.1.117
   H2O + Succinyl-CoA + 2,3,4,5-Tetrahydrodipicolinate -> CoA + N-Succinyl-2-L-amino-6-oxoheptanedioate  (cytosol)
   Genes: 1182663.3.2688.peg

16. N-acetyl-L,L-diaminopimelate deacetylase (DAPDA), EC 3.5.1.47
   H2O + N6-Acetyl-LL-2,6-diaminoheptanedioate <-> LL-2,6-Diaminoheptanedioate + Acetate  (cytosol)
   Genes: 1182663.3.1856_17.peg

17. diaminopimelate epimerase (DAPE), EC 5.1.1.7
   LL-2,6-Diaminoheptanedioate <-> meso-2,6-Diaminoheptanedioate  (cytosol)
   Genes: WP_001160654.1 or A1SK_RS13100

18. diaminopimelate decarboxylase (DAPDC), EC 4.1.1.20
   meso-2,6-Diaminoheptanedioate + H+ -> CO2 + L-lysine  (cytosol)
   Genes: 1182663.3.161_21.peg

19. HMR 6975 (HMR_6975), EC 2.1.1.43
   S-Adenosyl-L-methionine + Peptidyl-L-lysine -> Protein N6-Methyl-L-Lysine + S-Adenosyl-L-homocysteine  (cytosol)
   Genes: A1SK_RS20755

20. S-Adenosyl-L-Methionine:Cytochrome-C-L-Lysine N6-Methyltransferase (HMR_6976), EC 2.1.1.43
   Protein N6-Methyl-L-Lysine + S-Adenosyl-L-methionine -> Protein N6,N6-dimethyl-L-lysine + S-Adenosyl-L-homocysteine  (cytosol)
   Genes: A1SK_RS20755

21. succinyl-diaminopimelate desuccinylase (SDPDS), EC 3.5.1.18
   H2O + N-Succinyl-LL-2,6-diaminoheptanedioate -> LL-2,6-Diaminoheptanedioate + Succinate  (cytosol)
   Genes: 1182663.3.464.peg

Genes: 1182663.3.2550.peg, 1182663.3.471.peg, A1SK_RS15105, WP_000799956.1, WP_001295331.1, A1SK_RS08380, WP_000045305.1, 1182663.3.1856_17.peg, 1182663.3.161_21.peg, WP_001160654.1, A1SK_RS13100, A1SK_RS20755, A1SK_RS11305, WP_001556360.1, WP_001556203.1, A1SK_RS11500, A1SK_RS09165, A1SK_RS12930, A1SK_RS20200, 1182663.3.464.peg, 1182663.3.1350_8.peg, 1182663.3.2688.peg